Fischerella-sp-NIES-3754 (paromita98/RECONSTRUCTION-OF-GENOME-SCALE-METABOLIC-MODEL): S-methyl-5-thio-alpha-D-ribose 1-phosphate degradation II
Organism: an organism or community that the file does not name
3 reactions and 3 genes.

1. 5-Methylthio-5-deoxy-D-ribose-1-phosphate ketol-isomerase, EC 5.3.1.23
   methylthioribose-1-phosphate <=> methylthioribulose-1-phosphate  (cytosol)
   Genes: NZ_AP017305_1_908353_907316
   KEGG R04420; MetaNetX MNXR101759

2. O3-acetyl-L-serine:thiosulfate 2-amino-2-carboxyethyltransferase (reducing, L-cysteine-forming), EC 2.5.1.47
   O-Acetyl-L-serine + H2S2O3 + trdrd => H+ + Acetate + Sulfite + L-Cysteine + trdox  (cytosol)
   Genes: NZ_AP017305_1_3007433_3006501 or NZ_AP017305_1_563654_564577
   KEGG R04859; MetaNetX MNXR95636

3. S-methyl-5-thioribose-1-phosphate isomerase, EC 5.3.1.23
   5-Deoxyribose-1-phosphate <=> 5-deoxy-D-ribulose-1-phosphate-c0  (cytosol)
   Genes: NZ_AP017305_1_908353_907316